Tropane, piperidine and pyridine alkaloid biosynthesis in Methylobacterium extorquens (strain DSM 5838 / DM4)
Subsystem of Path2Models BMID000000140654, a genome-scale metabolic model of Methylobacterium extorquens (strain DSM 5838 / DM4). It holds 3 reactions and 9 genes.
The model assigns no subsystems; reactions are grouped by the KEGG pathway of their KEGG reaction, so a group may be only a fragment of its pathway. Arrows are two-way because the pipeline did not curate directions.

- 2-oxoglutarate + L-phenylalanine <=> keto-phenylpyruvate + L-glutamate in the intracellular. L-Phenylalanine:2-oxoglutarate aminotransferase (EC 2.6.1.1, 2.6.1.24, 2.6.1.42, 2.6.1.5, 2.6.1.57, 2.6.1.58, 2.6.1.60, 2.6.1.7, 2.6.1.9), encoded by hisC [METDI2258] or METD_RS12555 [METDI2836] or MetaCyc_GJA1_2769_MONOMER or MetaCyc_GJA1_3245_MONOMER or MetaCyc_GJA1_4569_MONOMER. KEGG R00694.
- pyruvate + L-phenylalanine <=> keto-phenylpyruvate + L-alanine zwitterion in the intracellular. L-phenylalanine:pyruvate aminotransferase (EC 2.6.1.58), encoded by hisC [METDI2258] or METD_RS12555 [METDI2836]. KEGG R00692.
- NH4(+) + sym-homospermidinium(3+) <=> 2 putrescine in the intracellular. putrescine:putrescine 4-aminobutyltransferase (ammonia-forming) (EC 2.5.1.44), encoded by METD_RS12415 [METDI2807] or METD_RS20335 [METDI4480] or MetaCyc_GJA1_2741_MONOMER or MetaCyc_GJA1_4399_MONOMER. KEGG R00018.